Citrate cycle (TCA cycle) in an organism or community that the file does not name
Subsystem of GFM_MEintmetabat1091_SEED_model (celawson87/reverseEcology), a genome-scale metabolic model of an organism or community that the file does not name. It holds 7 reactions and 6 genes.
The model file names no subsystems; reactions are grouped by the subsystem or pathway that their identifiers have in BiGG, VMH, KEGG or MetaCyc, so a group may be only a fragment of its pathway.

1. (S)-malate:NAD+ oxidoreductase (rxn00248_c0), EC 1.1.1.37
   L-Malate + NAD ⇌ H+ + Oxaloacetate + NADH  (cytosol_0)
   Genes: kb|g.236095.CDS.1619

2. Citrate oxaloacetate-lyase ((pro-3S)-CH2COO- -> acetyl-CoA) (rxn00256_c0), EC 2.3.3.1
   Oxaloacetate + H2O + Acetyl-CoA → Citrate + H+ + CoA  (cytosol_0)
   Genes: kb|g.236095.CDS.795

3. citrate hydro-lyase (rxn00974_c0), EC 4.2.1.3
   Citrate ⇌ cis-Aconitate + H2O  (cytosol_0)
   Genes: unknown gene and kb|g.236095.CDS.791

4. isocitrate hydro-lyase (rxn01388_c0), EC 4.2.1.3
   Isocitrate ⇌ cis-Aconitate + H2O  (cytosol_0)
   Genes: unknown gene and kb|g.236095.CDS.791

5. Succinate:CoA ligase (ADP-forming) (rxn00285_c0), EC 6.2.1.4
   Succinate + ATP + CoA ⇌ Succinyl-CoA + Phosphate + ADP  (cytosol_0)
   Genes: kb|g.236095.CDS.1614 and kb|g.236095.CDS.1615

6. 2-Oxoglutarate:Thiamin diphosphate 2-oxidoreductase(decarboxylating (rxn00441_c0), EC 1.2.4.2
   H+ + 2-Oxoglutarate + TPP → 3-Carboxy-1-hydroxypropyl-ThPP + CO2  (cytosol_0)
   Genes: kb|g.236095.CDS.1552

7. 3-Carboxy-1-hydroxypropyl-ThPP:lipoamde (rxn02376_c0), EC 1.2.4.2
   Lipoamide + 3-Carboxy-1-hydroxypropyl-ThPP ⇌ S-Succinyldihydrolipoamide + TPP  (cytosol_0)
   Genes: kb|g.236095.CDS.1552